bin21.mdl (vicru93/Community-scale-metabolic-modelling-in-AD): Oxidative Phosphorylation
Organism: an organism or community that the file does not name
4 reactions and 8 genes.
The model file names no subsystems; reactions are grouped by the subsystem or pathway that their identifiers have in BiGG, VMH, KEGG or MetaCyc, so a group may be only a fragment of its pathway.

reaction | equation | compartment | EC | gene rule | PMID
succinate dehyrdogenase | FADH2 + Ubiquinone-8 -> FAD + H+ + Ubiquinol-8 | cytosol | - | bin21.fa_assembly.RAST.CDS.1108 and bin21.fa_assembly.RAST.CDS.1107_mRNA and bin21.fa_assembly.RAST.CDS.1107 and bin21.fa_assembly.RAST.CDS.1108_mRNA | -
NADH dehydrogenase (menaquinone-8 & 0 protons) | NADH + H+ + Menaquinone 8 -> NAD + Menaquinol 8 | cytosol | 1.6.5.3 | bin21.fa_assembly.RAST.CDS.614_mRNA and bin21.fa_assembly.RAST.CDS.614 | -
quinone reductase | NADH + H+ + 2-Demethylmenaquinone 8 -> NAD + 2-Demethylmenaquinol 8 | cytosol | 1.6.5.2, 1.6.5.3 | bin21.fa_assembly.RAST.CDS.614_mRNA and bin21.fa_assembly.RAST.CDS.614 | -
hydrogenase (ubiquinone-8: 2 protons) (periplasm) | 2 H+ [cytosol] + H2 [cytosol] + Ubiquinone-8 [cytosol] -> 2 H+ [extracellular space] + Ubiquinol-8 [cytosol] | several | 1.18.99.1 | bin21.fa_assembly.RAST.CDS.309_mRNA and bin21.fa_assembly.RAST.CDS.309 | -